AGORA2 Enterococcus faecalis 12030: Alanine and aspartate metabolism
Organism: Enterococcus faecalis 12030
6 reactions and 8 genes.

- L-alanine + glyoxylate => Glycine + Pyruvate in the cytosol. Alanine glyoxylate aminotransferase (irreversible) (EC 2.6.1.44), encoded by WM5_RS07855 and WM5_RS07855.
- L-alanine <=> D-alanine in the cytosol. Alanine Racemase (EC 5.1.1.1), encoded by 1169282.3.1272.peg.
- 2 D-alanine + ATP => ADP + D-Alanyl-D-alanine + proton + hydrogenphosphate in the cytosol. D-alanine--D-alanine ligase (EC 6.3.2.4), no gene assigned.
- N(omega)-(L-Arginino)succinate <=> L-arginine + Fumarate in the cytosol. Argininosuccinate Lyase (EC 4.3.2.1), encoded by 1169282.3.2481_25.peg.
- L-asparagine + Water => L-aspartate + Ammonium in the cytosol. L-Asparagine Amidohydrolase / Cyanoamino Acid Metabolism / Nitrogen Metabolism Ec:3.5.1.1 Ec:3.5.1.38, encoded by 1169282.3.1580_15.peg.
- 2-Oxoglutarate + L-aspartate <=> L-glutamate + Oxaloacetate in the cytosol. Aspartate Transaminase (EC 2.6.1.1), encoded by 1169282.3.1317.peg or 1169282.3.153.peg or 1169282.3.2492.peg or 1169282.3.546.peg.